One subsystem of Lactobacillus fermentum strain 222 (Tjmoutinho/Lactobacillus), a genome-scale metabolic model of Limosilactobacillus fermentum: 9 reactions and 6 genes.
The model file names no subsystems; reactions are grouped by the subsystem or pathway that their identifiers have in BiGG, VMH, KEGG or MetaCyc, so a group may be only a fragment of its pathway.

reaction | equation | compartment | EC | gene rule | PMID
5,10-methylenetetrahydrofolate:NADP+ oxidoreductase | NADP + 5-10-Methylenetetrahydrofolate <=> NADPH + 5-10-Methenyltetrahydrofolate | cytosol | 1.5.1.5 | 1613__SBML_DOT$SBML_DOT__peg_._190 and 1613__SBML_DOT$SBML_DOT__peg_._190 | -
5,10-Methenyltetrahydrofolate 5-hydrolase(decyclizing) | H2O + 5-10-Methenyltetrahydrofolate <=> H+ + 10-Formyltetrahydrofolate | cytosol | 3.5.4.9 | 1613__SBML_DOT$SBML_DOT__peg_._1479 or (1613__SBML_DOT$SBML_DOT__peg_._190 and 1613__SBML_DOT$SBML_DOT__peg_._190) | -
Formate:tetrahydrofolate ligase (ADP-forming) | ATP + Formate + Tetrahydrofolate <=> ADP + Phosphate + 10-Formyltetrahydrofolate | cytosol | 6.3.4.3 | 1613__SBML_DOT$SBML_DOT__peg_._1479 | -
rxn03005 | 2 H+ + Tetrahydrofolate + N-Formyl-GAR <=> H2O + 5-10-Methenyltetrahydrofolate + GAR | cytosol | 2.1.2.2 | 1613__SBML_DOT$SBML_DOT__peg_._1464 | -
S-Aminomethyldihydrolipoylprotein:(6S)-tetrahydrofolate aminomethyltransferase (ammonia-forming) | H2O + 5-10-Methenyltetrahydrofolate <=> H+ + 5-Formyltetrahydrofolate | cytosol | 2.1.2.10 | 1613__SBML_DOT$SBML_DOT__peg_._1464 | -
5-Formyltetrahydrofolate:L-glutamate N-formiminotransferase | L-Glutamate + 5-Formyltetrahydrofolate <=> H+ + Tetrahydrofolate + N-Formyl-L-glutamate | cytosol | 2.1.2.5 | 1613__SBML_DOT$SBML_DOT__peg_._178 | -
5,6,7,8-Tetrahydrofolate:NADP+ oxidoreductase | NADP + Tetrahydrofolate <=> NADPH + H+ + Dihydrofolate | cytosol | 1.5.1.3 | 1613__SBML_DOT$SBML_DOT__peg_._402 | -
Dihydrofolate:NADP+ oxidoreductase | NADP + Dihydrofolate <=> NADPH + H+ + Folate | cytosol | 1.5.1.3 | 1613__SBML_DOT$SBML_DOT__peg_._402 | -
5-Formyltetrahydrofolate cyclo-ligase (ADP-forming) | ATP + 5-Formyltetrahydrofolate => ADP + Phosphate + 5-10-Methenyltetrahydrofolate | cytosol | 6.3.3.2 | 1613__SBML_DOT$SBML_DOT__peg_._222 | -

Subsystem: One carbon pool by folate